Naphthalene degradation in Salmonella enterica subsp enterica serovar Montevideo str 556152
Subsystem of AGORA2 Salmonella enterica subsp enterica serovar Montevideo str 556152, a genome-scale metabolic model of Salmonella enterica subsp enterica serovar Montevideo str 556152, version 2.01. It holds 3 reactions and 3 genes.

1. (3E)-4-(2-hydroxyphenyl)-2-oxobut-3-enoate hydro-lyase (HPOBHL)
   Pyruvate + Salicylaldehyde <-> H2O + trans-O-Hydroxybenzylidenepyruvate  (cytosol)
   Genes: SEEM6152_RS29265

2. Spore photoproduct lyase (EC 4.1.99.-) (NP2MSUCCS)
   2-Methylnaphthalene + Fumarate -> Naphthyl-2-methyl-succinic acid  (cytosol)
   Genes: WP_001076978.1
   MetaNetX MNXR74911

3. Acetyl-CoA:acetoacetyl-CoA transferase, alpha subunit (EC 2.8.3.8) (SNCOAT), EC 2.8.3.-
   Naphthyl-2-methyl-succinic acid + Succinyl-CoA <-> Naphthyl-2-methyl-succinyl-CoA + Succinate  (cytosol)
   Genes: SEEM6152_RS40375 and SEEM6152_RS40375
   MetaNetX MNXR74912

Genes: SEEM6152_RS29265, WP_001076978.1, SEEM6152_RS40375